One subsystem of AGORA2 Escherichia coli KTE147, a genome-scale metabolic model of Escherichia coli KTE147, version 2.01: 18 reactions and 30 genes.

- 5-hydroxy-L-tryptophan + H+ → CO2 + Serotonin in the cytosol. 5-Hydroxy-L-Tryptophan Decarboxy-Lyase (EC 4.1.1.28), encoded by WP_001005578.1 or A313_RS09460.
- 5-hydroxykynurenine + H+ → 5-Hydroxykynurenamine + CO2 in the cytosol. 5-Hydroxykynurenamine Decarboxy-Lyase (EC 4.1.1.28), encoded by WP_001005578.1 or A313_RS09460.
- 2 Acetyl-CoA ⇌ Acetoacetyl-CoA + CoA in the cytosol. Acetyl Coenzyme A C-Acetyltransferase (EC 2.3.1.9), encoded by (A313_RS17315 or WP_000438698.1 or A313_RS21305 or A313_RS10005 or WP_000531946.1 or A313_RS17875) or (WP_000656041.1 or WP_000786525.1 or A313_RS21305 or A313_RS10005 or WP_001154415.1 or A313_RS15145 or A313_RS17875 or A313_RS17315).
- chorismate + L-glutamine → anthranilate + L-glutamate + H+ + Pyruvate in the cytosol. anthranilate synthase (EC 4.1.3.27), encoded by 1182726.3.4674_1.peg.
- anthranilate + 5-Phospho-alpha-D-ribose 1-diphosphate → Diphosphate + N-(5-Phospho-D-ribosyl)anthranilate in the cytosol. anthranilate phosphoribosyltransferase (EC 2.4.2.18), encoded by 1182726.3.4673_5.peg.
- N-(5-Phospho-D-ribosyl)anthranilate ⇌ 1-(2-Carboxyphenylamino)-1-deoxy-D-ribulose 5-phosphate in the cytosol. phosphoribosylanthranilate isomerase (EC 5.3.1.24), encoded by 1182726.3.4672_9_6.peg.
- 1-(2-Carboxyphenylamino)-1-deoxy-D-ribulose 5-phosphate + H+ → C-(3-Indolyl)-glycerol 3-phosphate + CO2 + H2O in the cytosol. indole-3-glycerol-phosphate synthase (EC 4.1.1.48), encoded by 1182726.3.4672_9_6.peg.
- C-(3-Indolyl)-glycerol 3-phosphate + L-serine → Glyceraldehyde 3-phosphate + H2O + L-tryptophan in the cytosol. tryptophan synthase (indoleglycerol phosphate) (EC 4.2.1.20), encoded by 1182726.3.4670_10.peg or 1182726.3.4671_11.peg.
- C-(3-Indolyl)-glycerol 3-phosphate ⇌ Glyceraldehyde 3-phosphate + Indole in the cytosol. (1S,2R)-1-C-(indol-3-yl)glycerol 3-phosphate (EC 4.2.1.20), encoded by (A313_RS00665 and A313_RS00660) or A313_RS05210.
- Indole + L-serine → H2O + L-tryptophan in the cytosol. tryptophan synthase (indole) (EC 4.2.1.122, 4.2.1.20), encoded by (A313_RS00660 and A313_RS00665) or A313_RS05210.
- H+ + L-tryptophan → CO2 + Tryptamine in the cytosol. L-Tryptophan Decarboxy-Lyase (EC 4.1.1.28), encoded by A313_RS09460 or WP_001005578.1.
- O2 + L-tryptophan → CO2 + H2O + Indole-3-acetamide in the cytosol. Tryptophan 2-monooxygenase (EC 1.13.12.3), no gene assigned.
- H2O + L-tryptophan → Indole + Ammonium + Pyruvate in the cytosol. Tryptophanase (L-tryptophan) irreversible, no gene assigned.
- chorismate + Ammonium → anthranilate + H2O + H+ + Pyruvate in the cytosol. anthranilate synthase 2 (EC 4.1.3.27), encoded by (A313_RS00645 and A313_RS00650) or (WP_000052204.1 or A313_RS05375).
- 5-(beta-Formylethyl)-4,6-dihydroxypicolinate + H2O + NADP+ ⇌ 5-(beta-Carboxyethyl)-4,6-dihydroxypicolinate + 2 H+ + NADPH in the cytosol. 5-(2-Formylethyl)-4,6-dihydroxypicolinate: NADP+ Oxidoreductase, encoded by WP_000799962.1 or WP_001289165.1 or A313_RS12130.
- 5-(beta-Formylethyl)-4,6-dihydroxypicolinate + H2O + NAD+ ⇌ 5-(beta-Carboxyethyl)-4,6-dihydroxypicolinate + 2 H+ + NADH in the cytosol. 5-(2-Formylethyl)-4,6-dihydroxypicolinate: NAD+ Oxidoreductase, encoded by A313_RS12130 or WP_001289165.1 or WP_000799962.1.
- 2 3-hydroxyanthranilate + 4 O2 → Cinnavalininate + 2 Hydrogen peroxide + 4 H+ + 2 superoxide in the cytosol. Catalase (EC 1.11.1.6), encoded by A313_RS20175 or A313_RS09525.
- cis,cis-2-amino-3-(3-oxoprop-1-enyl)but-2-enedioate + H+ → 2-aminomuconate 6-semialdehyde(1-) + CO2 in the cytosol. Picolinic Acid Decarboxylase (EC 4.1.1.45), encoded by WP_001309803.1.

Subsystem: Tryptophan metabolism